Pathway: Biosynthesis of secondary metabolites - Calliphora vicina (urban bluebottle blowfly) (part 1 of 2)
KEGG pathway cvj01110
Organism: Calliphora vicina (urban bluebottle blowfly) (Eukaryotes > Animals > Insects > Diptera)
Projected from a reference pathway through KEGG orthologs, so not all of it need apply to this organism.
Only part of this genome's gene assignments is listed here.
Class: Pathway map

[Heme biosynthesis, animals and fungi, glycine => heme (module M00868, complete in this genome)]
1. Glycine <=> 5-Aminolevulinate. Succinyl-CoA + Glycine <=> 5-Aminolevulinate + CoA + CO2 (R00830, EC 2.3.1.37). Catalysed by 5-aminolevulinate synthase: Alas (135960252).
2. 5-Aminolevulinate <=> Porphobilinogen. 2 5-Aminolevulinate <=> Porphobilinogen + 2 H2O (R00036, EC 4.2.1.24). Catalysed by porphobilinogen synthase: Pbgs (135953948).
3. Porphobilinogen <=> Hydroxymethylbilane. 4 Porphobilinogen + H2O <=> Hydroxymethylbilane + 4 Ammonia (R00084, EC 2.5.1.61). Catalysed by hydroxymethylbilane synthase: l(3)02640 (135953870).
4. Hydroxymethylbilane <=> Uroporphyrinogen III. Hydroxymethylbilane <=> Uroporphyrinogen III + H2O (R03165, EC 4.2.1.75). Catalysed by uroporphyrinogen-III synthase: Uros1 (135957708).
5. Uroporphyrinogen III <=> Coproporphyrinogen III. Uroporphyrinogen III <=> Coproporphyrinogen III + 4 CO2 (R03197, EC 4.1.1.37). Catalysed by uroporphyrinogen decarboxylase: Urod (135960620).
6. Coproporphyrinogen III <=> Protoporphyrinogen IX. Coproporphyrinogen III + Oxygen <=> Protoporphyrinogen IX + 2 CO2 + 2 H2O (R03220, EC 1.3.3.3). Catalysed by coproporphyrinogen III oxidase: Coprox (135951484).
7. Protoporphyrinogen IX <=> Protoporphyrin. Protoporphyrinogen IX + 3 Oxygen <=> Protoporphyrin + 3 Hydrogen peroxide (R03222, EC 1.3.3.4). Catalysed by protoporphyrinogen/coproporphyrinogen III oxidase: Ppox (135964189).
8. Protoporphyrin <=> Heme. Protoporphyrin + Fe2+ <=> Heme + 2 H+ (R00310, EC 4.98.1.1). Catalysed by protoporphyrin/coproporphyrin ferrochelatase: FeCH (135948718).

[C5 isoprenoid biosynthesis, mevalonate pathway (module M00095, complete in this genome)]
1. Acetyl-CoA <=> Acetoacetyl-CoA. 2 Acetyl-CoA <=> CoA + Acetoacetyl-CoA (R00238, EC 2.3.1.16, 2.3.1.9). Catalysed by acetyl-CoA C-acetyltransferase: Acat2 (135953374), Acat1 (135956594); acetyl-CoA acyltransferase 2: yip2 (135950087); acetyl-CoA acyltransferase: Mtpbeta (135962453).
2. Acetoacetyl-CoA + Acetyl-CoA <=> (S)-3-Hydroxy-3-methylglutaryl-CoA. (S)-3-Hydroxy-3-methylglutaryl-CoA + CoA <=> Acetyl-CoA + H2O + Acetoacetyl-CoA (R01978, EC 2.3.3.10). Catalysed by hydroxymethylglutaryl-CoA synthase: Hmgs (135960469).
3. (S)-3-Hydroxy-3-methylglutaryl-CoA <=> (R)-Mevalonate. (R)-Mevalonate + CoA + 2 NADP+ <=> (S)-3-Hydroxy-3-methylglutaryl-CoA + 2 NADPH + 2 H+ (R02082, EC 1.1.1.34). Catalysed by hydroxymethylglutaryl-CoA reductase (NADPH): Hmgcr (135963581).
4. (R)-Mevalonate <=> (R)-5-Phosphomevalonate. ATP + (R)-Mevalonate <=> ADP + (R)-5-Phosphomevalonate (R02245, EC 2.7.1.36). Catalysed by mevalonate kinase: Mvk (135959910).
5. (R)-5-Phosphomevalonate <=> (R)-5-Diphosphomevalonate. ATP + (R)-5-Phosphomevalonate <=> ADP + (R)-5-Diphosphomevalonate (R03245, EC 2.7.4.2). Catalysed by phosphomevalonate kinase: Pmvk (135961829).
6. (R)-5-Diphosphomevalonate <=> Isopentenyl diphosphate. ATP + (R)-5-Diphosphomevalonate <=> ADP + Orthophosphate + Isopentenyl diphosphate + CO2 (R01121, EC 4.1.1.33). Catalysed by diphosphomevalonate decarboxylase: Mvd (135955029).
7. Isopentenyl diphosphate <=> Dimethylallyl diphosphate (R01123, EC 5.3.3.2). Catalysed by isopentenyl-diphosphate Delta-isomerase: Idi (135960022).

[C10-C20 isoprenoid biosynthesis, non-plant eukaryotes (module M00367, complete in this genome)]
1. Dimethylallyl diphosphate + Isopentenyl diphosphate <=> Geranyl diphosphate. Dimethylallyl diphosphate + Isopentenyl diphosphate <=> Diphosphate + Geranyl diphosphate (R01658, EC 2.5.1.1). Catalysed by farnesyl diphosphate synthase: Fpps (135960073); geranylgeranyl diphosphate synthase, type III: qm (135954990).
2. Geranyl diphosphate + Isopentenyl diphosphate <=> trans,trans-Farnesyl diphosphate. Geranyl diphosphate + Isopentenyl diphosphate <=> Diphosphate + trans,trans-Farnesyl diphosphate (R02003, EC 2.5.1.10). Catalysed by farnesyl diphosphate synthase: Fpps; geranylgeranyl diphosphate synthase, type III: qm.
3. trans,trans-Farnesyl diphosphate + Isopentenyl diphosphate <=> Geranylgeranyl diphosphate. trans,trans-Farnesyl diphosphate + Isopentenyl diphosphate <=> Diphosphate + Geranylgeranyl diphosphate (R02061, EC 2.5.1.29). Catalysed by geranylgeranyl diphosphate synthase, type III: qm.

[Photorespiration (module M00532, partly present)]
1. D-Ribulose 1,5-bisphosphate <=> 2-Phosphoglycolate + 3-Phospho-D-glycerate. Reaction R03140.
2. 2-Phosphoglycolate <=> Glycolate. Reaction R01334.
3. Glycolate + Oxygen <=> Glyoxylate + Hydrogen peroxide (R00475, EC 1.1.3.15). Catalysed by (S)-2-hydroxy-acid oxidase: Hao (135961749).
4. Hydrogen peroxide <=> Oxygen. 2 Hydrogen peroxide <=> Oxygen + 2 H2O (R00009, EC 1.11.1.6). Catalysed by catalase: Cat (135953103), 135957232.
5. From the product of step 3: Glyoxylate + L-Glutamate <=> 2-Oxoglutarate + Glycine. Glycine + 2-Oxoglutarate <=> Glyoxylate + L-Glutamate (R00372, EC 2.6.1.44). Catalysed by alanine-glyoxylate transaminase / (R)-3-amino-2-methylpropionate-pyruvate transaminase: 135955983; alanine-glyoxylate transaminase / serine-glyoxylate transaminase / serine-pyruvate transaminase: Agxt (135956991).
  Alternative to step 5: Glyoxylate => Glycine. L-Alanine + Glyoxylate <=> Pyruvate + Glycine (R00369, EC 2.6.1.44). Catalysed by alanine-glyoxylate transaminase / (R)-3-amino-2-methylpropionate-pyruvate transaminase: 135955983; alanine-glyoxylate transaminase / serine-glyoxylate transaminase / serine-pyruvate transaminase: Agxt.
6. Glycine <=> L-Serine. 5,10-Methylenetetrahydrofolate + Glycine + H2O <=> Tetrahydrofolate + L-Serine (R00945, EC 2.1.2.1). Catalysed by glycine hydroxymethyltransferase: Shmt (135959119).
7. L-Serine + Glyoxylate <=> Hydroxypyruvate + Glycine (R00588, EC 2.6.1.45). Catalysed by alanine-glyoxylate transaminase / serine-glyoxylate transaminase / serine-pyruvate transaminase: Agxt.
8. Hydroxypyruvate <=> D-Glycerate. D-Glycerate + NAD+ <=> Hydroxypyruvate + NADH + H+ (R01388, EC 1.1.1.81). Catalysed by glyoxylate/hydroxypyruvate reductase: 135949570. Alternatively: D-Glycerate + NADP+ <=> Hydroxypyruvate + NADPH + H+ (R01392, EC 1.1.1.79, 1.1.1.81). Catalysed by glyoxylate/hydroxypyruvate reductase: 135949570.
9. D-Glycerate <=> 3-Phospho-D-glycerate. Reaction R01514.
10. From the product of step 7: Glycine <=> Ammonia. Glycine + Tetrahydrofolate + NAD+ <=> 5,10-Methylenetetrahydrofolate + Ammonia + CO2 + NADH + H+ (R01221, EC 1.4.1.27). Catalysed by glycine cleavage system P protein (glycine dehydrogenase): 135948765; dihydrolipoyl dehydrogenase: 135955782; glycine cleavage system T protein (aminomethyltransferase): 135954589; glycine cleavage system H protein: ppl (135953596).

[Glyoxylate cycle (module M00012, partly present)]
1. Acetyl-CoA + Oxaloacetate <=> Citrate. Citrate + CoA <=> Acetyl-CoA + H2O + Oxaloacetate (R00351, EC 2.3.3.1). Catalysed by citrate synthase: kdn (135956301), 135958060.
2. Citrate <=> cis-Aconitate. Citrate <=> cis-Aconitate + H2O (R01325, EC 4.2.1.3). Catalysed by aconitate hydratase: 135948767, mAcon1 (135952337).
3. cis-Aconitate <=> Isocitrate. Isocitrate <=> cis-Aconitate + H2O (R01900, EC 4.2.1.3). Catalysed by aconitate hydratase: 135948767, mAcon1.
4. Isocitrate <=> Glyoxylate. Reaction R00479.
5. Acetyl-CoA + Glyoxylate => (S)-Malate. Reaction R00472 or R00473 then R10612.
6. (S)-Malate <=> Oxaloacetate. (S)-Malate + NAD+ <=> Oxaloacetate + NADH + H+ (R00342, EC 1.1.1.37). Catalysed by malate dehydrogenase: Mdh1 (135952662); malate dehydrogenase: Mdh2 (135954964), 135955035.

[Ornithine-ammonia cycle (module M00978, partly present)]
1. Ammonia <=> L-Glutamine. ATP + L-Glutamate + Ammonia <=> ADP + Orthophosphate + L-Glutamine (R00253, EC 6.3.1.2). Catalysed by glutamine synthetase: Gs1 (135952670), Gs2 (135958881).
2. L-Glutamine <=> Carbamoyl phosphate. 2 ATP + L-Glutamine + HCO3- + H2O <=> 2 ADP + Orthophosphate + L-Glutamate + Carbamoyl phosphate (R00575, EC 6.3.5.5). Catalysed by carbamoyl-phosphate synthase / aspartate carbamoyltransferase / dihydroorotase: rudimentary (135956494).
3. Carbamoyl phosphate <=> L-Citrulline. Reaction R01398.
4. L-Citrulline <=> N-(L-Arginino)succinate. ATP + L-Citrulline + L-Aspartate <=> AMP + Diphosphate + N-(L-Arginino)succinate (R01954, EC 6.3.4.5). Catalysed by argininosuccinate synthase: Ass (135960064).
5. N-(L-Arginino)succinate <=> L-Arginine. N-(L-Arginino)succinate <=> Fumarate + L-Arginine (R01086, EC 4.3.2.1). Catalysed by argininosuccinate lyase: Argl (135951152).
6. L-Arginine <=> CO2 + Ammonia. Reaction R13308.

[Further reactions]
  4,4-Dimethyl-5alpha-cholesta-8,14,24-trien-3beta-ol <=> 14-Demethyllanosterol. 14-Demethyllanosterol + NADP+ <=> 4,4-Dimethyl-5alpha-cholesta-8,14,24-trien-3beta-ol + NADPH + H+ (R05639, EC 1.3.1.70). Catalysed by Delta14-sterol reductase (lamin-B receptor): LBR (135960451).
  OPC8-CoA <=> trans-2-Enoyl-OPC8-CoA. OPC8-CoA + FAD <=> trans-2-Enoyl-OPC8-CoA + FADH2 (R07888, EC 1.3.3.6). Catalysed by acyl-CoA oxidase: 135961888, ACOX1 (135962410).
  OPC6-CoA <=> trans-2-Enoyl-OPC6-CoA. OPC6-CoA + FAD <=> trans-2-Enoyl-OPC6-CoA + FADH2 (R07892, EC 1.3.3.6). Catalysed by acyl-CoA oxidase: 135961888, ACOX1.
  OPC4-CoA <=> trans-2-Enoyl-OPC4-CoA. OPC4-CoA + FAD <=> trans-2-Enoyl-OPC4-CoA + FADH2 (R07896, EC 1.3.3.6). Catalysed by acyl-CoA oxidase: 135961888, ACOX1.
  4-Coumarate <=> p-Coumaroyl-CoA. ATP + 4-Coumarate + CoA <=> AMP + Diphosphate + p-Coumaroyl-CoA (R01616, EC 6.2.1.12). Catalysed by 4-coumarate--CoA ligase: 135956530.
  3-Methyl-2-oxobutanoic acid <=> L-Valine. L-Valine + 2-Oxoglutarate <=> 3-Methyl-2-oxobutanoic acid + L-Glutamate (R01214, EC 2.6.1.42). Catalysed by branched-chain amino acid aminotransferase: Bcat (135957303).
  (S)-3-Methyl-2-oxopentanoic acid <=> L-Isoleucine. L-Isoleucine + 2-Oxoglutarate <=> (S)-3-Methyl-2-oxopentanoic acid + L-Glutamate (R02199, EC 2.6.1.42). Catalysed by branched-chain amino acid aminotransferase: Bcat.
  L-Glutamate <=> L-Glutamyl-tRNA(Glu). tRNA(Glu) + L-Glutamate + ATP <=> L-Glutamyl-tRNA(Glu) + Diphosphate + AMP (R05578, EC 6.1.1.17). Catalysed by glutamyl-tRNA synthetase: GluRS-m (135953141); bifunctional glutamyl/prolyl-tRNA synthetase: GluProRS (135963476).
  Riboflavin <=> FMN. ATP + Riboflavin <=> ADP + FMN (R00549, EC 2.7.1.26). Catalysed by riboflavin kinase: Rfk (135961403).
  FMN <=> FAD. ATP + FMN <=> Diphosphate + FAD (R00161, EC 2.7.7.2). Catalysed by FAD synthetase: Flad1 (135957418).
  4-Hydroxybenzoate + all-trans-Polyprenyl diphosphate <=> 4-Hydroxy-3-polyprenylbenzoate. all-trans-Polyprenyl diphosphate + 4-Hydroxybenzoate <=> 4-Hydroxy-3-polyprenylbenzoate + Diphosphate (R05000, EC 2.5.1.39). Catalysed by 4-hydroxybenzoate polyprenyltransferase: Coq2 (135955425).
  2-Methoxy-6-all-trans-polyprenyl-1,4-benzoquinol <=> 5-Methoxy-2-methyl-3-(all-trans-polyprenyl)benzene-1,4-diol. S-Adenosyl-L-methionine + 2-Methoxy-6-all-trans-polyprenyl-1,4-benzoquinol <=> S-Adenosyl-L-homocysteine + 5-Methoxy-2-methyl-3-(all-trans-polyprenyl)benzene-1,4-diol (R09737, EC 2.1.1.201). Catalysed by 2-methoxy-6-polyprenyl-1,4-benzoquinol methylase: Coq5 (135957191).
  D-Fructose 6-phosphate <=> D-Mannose 6-phosphate. D-Mannose 6-phosphate <=> D-Fructose 6-phosphate (R00772, EC 5.3.1.8). Catalysed by mannose-6-phosphate isomerase: Mpi (135963288).
  D-Mannose 6-phosphate <=> D-Mannose 1-phosphate (R01818, EC 5.4.2.8). Catalysed by phosphomannomutase: Pmm2 (135953412).
  D-Mannose 1-phosphate <=> GDP-mannose. GTP + D-Mannose 1-phosphate <=> Diphosphate + GDP-mannose (R00885, EC 2.7.7.13). Catalysed by mannose-1-phosphate guanylyltransferase: Gmppb (135958133), Gmppa (135961985).
  L-Methionine <=> S-Adenosyl-L-methionine. Orthophosphate + Diphosphate + S-Adenosyl-L-methionine <=> ATP + L-Methionine + H2O (R00177, EC 2.5.1.6). Catalysed by S-adenosylmethionine synthetase: Sam-S (135952665).
  L-Tryptophan <=> Tryptamine. L-Tryptophan <=> Tryptamine + CO2 (R00685, EC 4.1.1.105, 4.1.1.28). Catalysed by aromatic-L-amino-acid/L-tryptophan decarboxylase: Ddc (135950068).
  Amylose <=> Starch (R02110, EC 2.4.1.18). Catalysed by 1,4-alpha-glucan branching enzyme: AGBE (135961738).
  L-Aspartate <=> beta-Alanine. L-Aspartate <=> beta-Alanine + CO2 (R00489, EC 4.1.1.15). Catalysed by glutamate decarboxylase: Gad1 (135953867).
  Phenylpyruvate <=> L-Phenylalanine. L-Phenylalanine + 2-Oxoglutarate <=> Phenylpyruvate + L-Glutamate (R00694, EC 2.6.1.1, 2.6.1.5). Catalysed by tyrosine aminotransferase: Tat (135958879); aspartate aminotransferase, cytoplasmic: Got1 (135953979); aspartate aminotransferase, mitochondrial: Got2 (135951793).
  trans,trans-Farnesyl diphosphate <=> ditrans,polycis-Polyprenyl diphosphate. trans,trans-Farnesyl diphosphate + n Isopentenyl diphosphate <=> ditrans,polycis-Polyprenyl diphosphate + n Diphosphate (R05556, EC 2.5.1.87). Catalysed by ditrans,polycis-polyprenyl diphosphate synthase: Dhdds (135949161); dehydrodolichyl diphosphate syntase complex subunit NUS1: Tango14 (135951913).
  trans,trans-Farnesyl diphosphate <=> all-trans-Decaprenyl diphosphate. trans,trans-Farnesyl diphosphate + 7 Isopentenyl diphosphate <=> all-trans-Decaprenyl diphosphate + 7 Diphosphate (R09249, EC 2.5.1.91). Catalysed by decaprenyl-diphosphate synthase subunit 1: qless (135948694); decaprenyl-diphosphate synthase subunit 2: Pdss2 (135956085).
  trans,trans-Farnesyl diphosphate <=> S-Farnesyl protein. trans,trans-Farnesyl diphosphate + Protein-cysteine <=> S-Farnesyl protein + Diphosphate (R09844, EC 2.5.1.58). Catalysed by protein farnesyltransferase subunit beta: Fntb (135949456); protein farnesyltransferase/geranylgeranyltransferase type-1 subunit alpha: Fnta (135951922).
  S-Farnesyl protein <=> Protein C-terminal S-farnesyl-L-cysteine. S-Farnesyl protein + H2O <=> Protein C-terminal S-farnesyl-L-cysteine + Peptide (R09845, EC 3.4.24.84). Catalysed by STE24 endopeptidase: 135962391; intramembrane prenyl-peptidase: Sras (135957102).
  Protein C-terminal S-farnesyl-L-cysteine <=> Protein C-terminal S-farnesyl-L-cysteine methyl ester. S-Adenosyl-L-methionine + Protein C-terminal S-farnesyl-L-cysteine <=> S-Adenosyl-L-homocysteine + Protein C-terminal S-farnesyl-L-cysteine methyl ester (R04496, EC 2.1.1.100). Catalysed by protein-S-isoprenylcysteine O-methyltransferase: ste14 (135953685).
  Acyl-carrier protein + Malonyl-CoA <=> Malonyl-[acyl-carrier protein]. Malonyl-CoA + Acyl-carrier protein <=> CoA + Malonyl-[acyl-carrier protein] (R01626, EC 2.3.1.39). Catalysed by [acyl-carrier-protein] S-malonyltransferase: beg (135954994).
  Acetyl-CoA + Oxaloacetate <=> Citrate. ATP + Citrate + CoA <=> ADP + Orthophosphate + Acetyl-CoA + Oxaloacetate (R00352, EC 2.3.3.8). Catalysed by ATP citrate (pro-S)-lyase: ATPCL (135962088).
  Acetyl-CoA <=> Malonyl-CoA. ATP + Acetyl-CoA + HCO3- <=> ADP + Orthophosphate + Malonyl-CoA (R00742, EC 6.4.1.2). Catalysed by acetyl-CoA carboxylase / biotin carboxylase 1: ACC (135961061).
  Acetaldehyde <=> Acetate. Acetaldehyde + NAD+ + H2O <=> Acetate + NADH + H+ (R00710, EC 1.2.1.3). Catalysed by aldehyde dehydrogenase (NAD+): Aldh (135959900), 135963910; aldehyde dehydrogenase family 7 member A1: Aldh7A1 (135955885).
  Acetate <=> Acetyl-CoA. ATP + Acetate + CoA <=> AMP + Diphosphate + Acetyl-CoA (R00235, EC 6.2.1.1). Catalysed by acetyl-CoA synthetase: AcCoAS (135953495).
  Propanoyl-CoA + Acetyl-CoA <=> 2-Methylacetoacetyl-CoA. Propanoyl-CoA + Acetyl-CoA <=> CoA + 2-Methylacetoacetyl-CoA (R00927, EC 2.3.1.16). Catalysed by acetyl-CoA acyltransferase 2: yip2; acetyl-CoA acyltransferase: Mtpbeta.
  trans-Cinnamate <=> Cinnamoyl-CoA. ATP + trans-Cinnamate + CoA <=> AMP + Diphosphate + Cinnamoyl-CoA (R02255, EC 6.2.1.12). Catalysed by 4-coumarate--CoA ligase: 135956530.
  Acetaldehyde <=> Acetate. Acetaldehyde + NADP+ + H2O <=> Acetate + NADPH + H+ (R00711, EC 1.2.1.5). Catalysed by aldehyde dehydrogenase (NAD(P)+): Aldh-III (135961979).
  Very-long-chain acyl-CoA + Malonyl-CoA <=> Very-long-chain 3-oxoacyl-CoA. Very-long-chain acyl-CoA + Malonyl-CoA <=> Very-long-chain 3-oxoacyl-CoA + CO2 + CoA (R10825, EC 2.3.1.199). Catalysed by elongation of very long chain fatty acids protein 6: Baldspot (135954410); elongation of very long chain fatty acids protein 4: 135954067; elongation of very long chain fatty acids protein 7: 135964207.
  Malonyl-CoA <=> Dodecanoyl-[acyl-carrier protein]. Malonyl-CoA + Acetyl-CoA <=> Dodecanoyl-[acyl-carrier protein] (R11671). Catalysed by [acyl-carrier-protein] S-malonyltransferase: beg.
  4-Hydroxybenzoate + all-trans-Nonaprenyl diphosphate <=> 3-Nonaprenyl-4-hydroxybenzoate. all-trans-Nonaprenyl diphosphate + 4-Hydroxybenzoate <=> Diphosphate + 3-Nonaprenyl-4-hydroxybenzoate (R07273, EC 2.5.1.39). Catalysed by 4-hydroxybenzoate polyprenyltransferase: Coq2.
  L-Aspartate <=> Oxaloacetate. L-Aspartate + 2-Oxoglutarate <=> Oxaloacetate + L-Glutamate (R00355, EC 2.6.1.1). Catalysed by aspartate aminotransferase, cytoplasmic: Got1; aspartate aminotransferase, mitochondrial: Got2.
  Pyruvate <=> Phosphoenolpyruvate. ATP + Pyruvate <=> ADP + Phosphoenolpyruvate (R00200, EC 2.7.1.40). Catalysed by pyruvate kinase: 135948740.
  Pyruvate <=> Acetyl-CoA. Pyruvate + CoA + NAD+ <=> Acetyl-CoA + CO2 + NADH + H+ (R00209, EC 1.2.1.104). Catalysed by pyruvate dehydrogenase E1 component subunit beta: Pdhb (135964094); dihydrolipoyl dehydrogenase: 135955782; pyruvate dehydrogenase E2 component (dihydrolipoyllysine-residue acetyltransferase): muc (135952374).
  Caffeate <=> Caffeoyl-CoA. ATP + Caffeate + CoA <=> AMP + Diphosphate + Caffeoyl-CoA (R01943, EC 6.2.1.12). Catalysed by 4-coumarate--CoA ligase: 135956530.
  Ferulate <=> Feruloyl-CoA. ATP + Ferulate + CoA <=> AMP + Diphosphate + Feruloyl-CoA (R02194, EC 6.2.1.12). Catalysed by 4-coumarate--CoA ligase: 135956530.
  Sinapyl alcohol <=> Syringyl lignin (R03919, EC 1.11.1.7). Catalysed by peroxidase: 135960036; peroxiredoxin 6: Prx6a (135952420).
  Sinapate <=> Sinapoyl-CoA. ATP + Sinapate + CoA <=> AMP + Diphosphate + Sinapoyl-CoA (R02221, EC 6.2.1.12). Catalysed by 4-coumarate--CoA ligase: 135956530.
  5-Hydroxyferulic acid <=> 5-Hydroxyferuloyl-CoA. 5-Hydroxyferulic acid + CoA + ATP <=> 5-Hydroxyferuloyl-CoA + AMP + Diphosphate (R06583, EC 6.2.1.12). Catalysed by 4-coumarate--CoA ligase: 135956530.
  3,4-Dihydroxy-L-phenylalanine <=> Dopamine. 3,4-Dihydroxy-L-phenylalanine <=> Dopamine + CO2 (R02080, EC 4.1.1.28). Catalysed by aromatic-L-amino-acid/L-tryptophan decarboxylase: Ddc.
  Dopamine <=> 3,4-Dihydroxyphenylacetaldehyde. Dopamine + H2O + Oxygen <=> 3,4-Dihydroxyphenylacetaldehyde + Ammonia + Hydrogen peroxide (R04300, EC 1.4.3.4). Catalysed by monoamine oxidase: shps (135954160).
  L-Tyrosine <=> 3-(4-Hydroxyphenyl)pyruvate. L-Tyrosine + 2-Oxoglutarate <=> 3-(4-Hydroxyphenyl)pyruvate + L-Glutamate (R00734, EC 2.6.1.1, 2.6.1.5). Catalysed by tyrosine aminotransferase: Tat; aspartate aminotransferase, cytoplasmic: Got1; aspartate aminotransferase, mitochondrial: Got2.
  L-Tyrosine <=> Tyramine. L-Tyrosine <=> Tyramine + CO2 (R00736, EC 4.1.1.28). Catalysed by aromatic-L-amino-acid/L-tryptophan decarboxylase: Ddc.
  L-Tyrosine <=> 3,4-Dihydroxy-L-phenylalanine. L-Tyrosine + Tetrahydrobiopterin + Oxygen <=> 3,4-Dihydroxy-L-phenylalanine + 4a-Hydroxytetrahydrobiopterin (R07212, EC 1.14.16.2). Catalysed by tyrosine 3-monooxygenase: ple (135953550).
  Coniferyl alcohol <=> Guaiacyl lignin (R02596, EC 1.11.1.7). Catalysed by peroxidase: 135960036; peroxiredoxin 6: Prx6a.
  4-Coumaryl alcohol <=> p-Hydroxyphenyl lignin (R04007, EC 1.11.1.7). Catalysed by peroxidase: 135960036; peroxiredoxin 6: Prx6a.
  Dimethylallyl diphosphate <=> tRNA containing 6-isopentenyladenosine. Dimethylallyl diphosphate + tRNA adenine <=> Diphosphate + tRNA containing 6-isopentenyladenosine (R01122, EC 2.5.1.75). Catalysed by tRNA dimethylallyltransferase: 135957372.
  Menaquinol <=> 2,3-Epoxymenaquinone. 2,3-Epoxymenaquinone + Gla protein + H2O <=> Menaquinol + Gla protein precursor + CO2 + Oxygen (R09991, EC 4.1.1.90). Catalysed by vitamin K-dependent gamma-carboxylase: GC (135955361).
  Menaquinone <=> 2,3-Epoxymenaquinone. 2,3-Epoxymenaquinone + Dithiothreitol <=> Menaquinone + Oxidized dithiothreitol + H2O (R09992, EC 1.17.4.4). Catalysed by vitamin-K-epoxide reductase (warfarin-sensitive): Vkor (135961154).
  Phylloquinone <=> Vitamin K1 epoxide. Phylloquinone + Oxidized dithiothreitol + H2O <=> Vitamin K1 epoxide + Dithiothreitol (R03511, EC 1.17.4.4). Catalysed by vitamin-K-epoxide reductase (warfarin-sensitive): Vkor.
  Phylloquinol <=> Vitamin K1 epoxide. Gla protein + Vitamin K1 epoxide + H2O <=> Gla protein precursor + Phylloquinol + CO2 + Oxygen (R05144, EC 4.1.1.90). Catalysed by vitamin K-dependent gamma-carboxylase: GC.
  L-Histidine <=> Histamine. L-Histidine <=> Histamine + CO2 (R01167, EC 4.1.1.22). Catalysed by histidine decarboxylase: Hdc (135961599).
  L-Glutamate <=> 2-Oxoglutarate. 2 L-Glutamate + NAD+ <=> L-Glutamine + 2-Oxoglutarate + NADH + H+ (R00093, EC 1.4.1.14). Catalysed by glutamate synthase (NADH): 135953129.
  2-Oxoglutarate <=> Succinyl-CoA. 2-Oxoglutarate + CoA + NAD+ <=> Succinyl-CoA + CO2 + NADH + H+ (R08549, EC 1.2.1.105). Catalysed by 2-oxoglutarate dehydrogenase E1 component: 135953547, Nc73EF (135955040); dihydrolipoyl dehydrogenase: 135955782; 2-oxoglutarate dehydrogenase E2 component (dihydrolipoamide succinyltransferase): 135957235.
  L-Glutamate <=> L-Glutamyl 5-phosphate. ATP + L-Glutamate <=> ADP + L-Glutamyl 5-phosphate (R00239, EC 2.7.2.11). Catalysed by delta-1-pyrroline-5-carboxylate synthetase: P5CS (135953478).
  Uroporphyrinogen I <=> Coproporphyrinogen I. Uroporphyrinogen I <=> Coproporphyrinogen I + 4 CO2 (R04972, EC 4.1.1.37). Catalysed by uroporphyrinogen decarboxylase: Urod.
  Coproporphyrinogen III <=> Coproporphyrin III. Coproporphyrinogen III + 3 Oxygen <=> Coproporphyrin III + 3 Hydrogen peroxide (R04178, EC 1.3.3.15). Catalysed by protoporphyrinogen/coproporphyrinogen III oxidase: Ppox.
  Heme <=> Heme O. Heme + H2O + trans,trans-Farnesyl diphosphate <=> Heme O + Diphosphate (R07411, EC 2.5.1.141). Catalysed by heme o synthase: Cox10 (135951994).
  Heme O <=> Heme A. Heme O + H2O + 2 Acceptor <=> Heme A + 2 Reduced acceptor (R07412, EC 1.17.99.9). Catalysed by heme a synthase: 135961633.
  3-Phospho-D-glycerate <=> 3-Phospho-D-glyceroyl phosphate. ATP + 3-Phospho-D-glycerate <=> ADP + 3-Phospho-D-glyceroyl phosphate (R01512, EC 2.7.2.3). Catalysed by phosphoglycerate kinase: 135951173.
  3-Phospho-D-glycerate <=> 3-Phosphonooxypyruvate. 3-Phospho-D-glycerate + NAD+ <=> 3-Phosphonooxypyruvate + NADH + H+ (R01513, EC 1.1.1.95). Catalysed by D-3-phosphoglycerate dehydrogenase / 2-oxoglutarate reductase: 135951508.
  L-Serine <=> Pyruvate. L-Serine <=> Pyruvate + Ammonia (R00220, EC 4.3.1.19). Catalysed by threonine dehydratase: Srr (135963349).
  L-Serine <=> O-Phospho-L-serine. O-Phospho-L-serine + H2O <=> L-Serine + Orthophosphate (R00582, EC 3.1.3.3). Catalysed by phosphoserine phosphatase: aay (135954422).
  O-Phospho-L-serine <=> 3-Phosphonooxypyruvate. O-Phospho-L-serine + 2-Oxoglutarate <=> 3-Phosphonooxypyruvate + L-Glutamate (R04173, EC 2.6.1.52). Catalysed by phosphoserine aminotransferase: 135948741.
  L-Serine <=> L-Cysteine. L-Serine + Hydrogen sulfide <=> L-Cysteine + H2O (R00891, EC 4.2.1.22). Catalysed by cystathionine beta-synthase: Cbs (135957840).
  L-Serine <=> L-Cystathionine. L-Serine + L-Homocysteine <=> L-Cystathionine + H2O (R01290, EC 4.2.1.22). Catalysed by cystathionine beta-synthase: Cbs.
  L-Cystathionine <=> L-Cysteine. L-Cystathionine + H2O <=> L-Cysteine + Ammonia + 2-Oxobutanoate (R01001, EC 4.4.1.1). Catalysed by cystathionine gamma-lyase: Cth (135958947).
  L-Cystathionine <=> L-Homocysteine. L-Cystathionine + H2O <=> L-Homocysteine + Ammonia + Pyruvate (R01286, EC 4.4.1.13). Catalysed by kynurenine---oxoglutarate transaminase / cysteine-S-conjugate beta-lyase / glutamine---phenylpyruvate transaminase: Kyat (135949696).
  2-Oxo-5-methylthiopentanoic acid <=> Homomethionine. 2-Oxo-5-methylthiopentanoic acid + L-Amino acid <=> Homomethionine + 2-Oxo acid (R08622, EC 2.6.1.-). Catalysed by branched-chain amino acid aminotransferase: Bcat.
  D-Glycerate <=> 2-Phospho-D-glycerate. D-Glycerate + ATP <=> 2-Phospho-D-glycerate + ADP (R08572, EC 2.7.1.165). Catalysed by glycerate 2-kinase: 135952018.
  2-Phospho-D-glycerate <=> Phosphoenolpyruvate. 2-Phospho-D-glycerate <=> Phosphoenolpyruvate + H2O (R00658, EC 4.2.1.11). Catalysed by enolase 1/2/3: Eno (135949976).
  2-Phospho-D-glycerate <=> 3-Phospho-D-glycerate (R01518, EC 5.4.2.11). Catalysed by 2,3-bisphosphoglycerate-dependent phosphoglycerate mutase: Pglym78 (135948746), 135964151.
  Ammonia <=> L-Glutamine. L-Glutamine + H2O <=> L-Glutamate + Ammonia (R00256, EC 3.5.1.2, 6.3.5.5). Catalysed by glutaminase: GLS (135959966); carbamoyl-phosphate synthase / aspartate carbamoyltransferase / dihydroorotase: rudimentary.
  L-Proline <=> (S)-1-Pyrroline-5-carboxylate. L-Proline + NAD+ <=> (S)-1-Pyrroline-5-carboxylate + NADH + H+ (R01248, EC 1.5.1.2). Catalysed by pyrroline-5-carboxylate reductase: P5cr (135963413), P5cr-2 (135963554).
  L-Proline <=> (S)-1-Pyrroline-5-carboxylate. L-Proline + NADP+ <=> (S)-1-Pyrroline-5-carboxylate + NADPH + H+ (R01251, EC 1.5.1.2). Catalysed by pyrroline-5-carboxylate reductase: P5cr, P5cr-2.
  L-Proline <=> (S)-1-Pyrroline-5-carboxylate. L-Proline + Quinone <=> (S)-1-Pyrroline-5-carboxylate + Hydroquinone (R01253, EC 1.5.5.2). Catalysed by proline dehydrogenase: slgA (135956993).
  ATP + Glycerol <=> ADP + sn-Glycerol 3-phosphate (R00847, EC 2.7.1.30). Catalysed by glycerol kinase: Gk1 (135948670), Gk2 (135954599), 135962103, mri (135962509).
  ADP <=> ATP. ATP + H2O <=> ADP + Orthophosphate (R00086, EC 3.6.1.15). Catalysed by nucleoside-triphosphatase: 135954590.
  ATP + 1-Acylglycerol <=> ADP + 1-Acyl-sn-glycerol 3-phosphate (R02757, EC 2.7.1.94). Catalysed by acylglycerol kinase: Mulk (135951627).
  Links 1-Acylglycerol and Glycerol. 1-Acylglycerol + H2O <=> Glycerol + Fatty acid (R01351, EC 3.1.1.23). Catalysed by abhydrolase domain-containing protein 16A: 135954689.
  Links Glycerol and D-Glyceraldehyde. Glycerol + NAD+ <=> D-Glyceraldehyde + NADH + H+ (R01036, EC 1.1.1.21). Catalysed by aldehyde reductase: 135954805, 135955676.
  Links D-Glyceraldehyde and D-Glycerate. D-Glyceraldehyde + NAD+ + H2O <=> D-Glycerate + NADH + H+ (R01752, EC 1.2.1.3). Catalysed by aldehyde dehydrogenase (NAD+): Aldh, 135963910; aldehyde dehydrogenase family 7 member A1: Aldh7A1.
  1,2-Diacyl-sn-glycerol <=> Phosphatidate. Phosphatidate + H2O <=> 1,2-Diacyl-sn-glycerol + Orthophosphate (R02239, EC 3.1.3.4). Catalysed by phospholipid phosphatase: 135955699, wun (135960624); phosphatidate phosphatase LPIN: Lpin (135960227); diacylglycerol diphosphate phosphatase / phosphatidate phosphatase: 135949389.
  Phosphatidylserine <=> Phosphatidylethanolamine. Phosphatidylserine <=> Phosphatidylethanolamine + CO2 (R02055, EC 4.1.1.65). Catalysed by phosphatidylserine decarboxylase: Pisd (135963430).
  Phosphatidylethanolamine <=> Phosphatidate. Phosphatidylethanolamine + H2O <=> Ethanolamine + Phosphatidate (R02051, EC 3.1.4.4). Catalysed by phospholipase D1/2: Pld (135959898); phospholipase D3/4: 135949985.
  Phosphatidate <=> CDP-diacylglycerol. CTP + Phosphatidate <=> Diphosphate + CDP-diacylglycerol (R01799, EC 2.7.7.41). Catalysed by phosphatidate cytidylyltransferase: Cds (135954231).
  Phosphatidylcholine <=> Phosphatidate. Phosphatidylcholine + H2O <=> Phosphatidate + Choline (R01310, EC 3.1.4.4). Catalysed by phospholipase D1/2: Pld; phospholipase D3/4: 135949985.
  Phosphatidate <=> 1-Acyl-sn-glycerol 3-phosphate. Phosphatidate + CoA <=> 1-Acyl-sn-glycerol 3-phosphate + Acyl-CoA (R02241, EC 2.3.1.51). Catalysed by lysophosphatidate acyltransferase: Agpat1 (135956709); lysophosphatidic acid acyltransferase / lysophosphatidylinositol acyltransferase: 135953881.
  1,2-Diacyl-sn-glycerol <=> Phosphatidate. ATP + 1,2-Diacyl-sn-glycerol <=> ADP + Phosphatidate (R02240, EC 2.7.1.107). Catalysed by diacylglycerol kinase (ATP): 135948819, rdgA (135959311), Dgkepsilon (135961838), Dgk (135961887), 135963474.
